HealthyGEM (ssbio/Alveolar-Macrophage): Vitamin B12 metabolism
Organism: Homo sapiens
3 reactions and 1 gene.

reaction | equation | compartment | EC | gene rule | PMID
MAR08613 | 2 aquacob(III)alamin + NADH => 2 cob(II)alamin + H+ + 2 H2O + NAD+ | cytosol | - | - | -
MAR08615: ATP:cob(I)alamin Co-beta-adenosyltransferase | cob(II)alamin + NADH <=> cob(I)alamin + H+ + NAD+ | mitochondria | 2.5.1.17 | MMAB | -
MAR08616: ATP:cob(I)alamin Co-beta-adenosyltransferase | ATP + cob(I)alamin + H+ <=> cobamide-coenzyme + triphosphate | mitochondria | 2.5.1.17 | MMAB | -